Bradyrhizobium_sp__Leaf396_SEED_model (roschlec/phdproject): Lysine degradation
Organism: Bradyrhizobium sp. Leaf396
5 reactions and 27 genes.
The model file names no subsystems; reactions are grouped by the subsystem or pathway that their identifiers have in BiGG, VMH, KEGG or MetaCyc, so a group may be only a fragment of its pathway.

1. 6-Amino-2-oxohexanoate cyclation
   2-Oxo-6-aminocaproate => H2O + H+ + delta1-Piperideine-2-carboxylate  (cytosol_0)
   Genes: unknown gene

2. Butanoyl-CoA:(acceptor) 2,3-oxidoreductase, EC 1.3.1.44, 1.3.8.1
   NADH + H+ + Crotonyl-CoA => NAD + Butyryl-CoA  (cytosol_0)
   Genes: (fig|1736363.4.peg.7428 or fig|1736363.4.peg.4327 or fig|1736363.4.peg.4329 or fig|1736363.4.peg.6041 or fig|1736363.4.peg.4328) or (fig|1736363.4.peg.1801 or fig|1736363.4.peg.3509 or fig|1736363.4.peg.7431 or fig|1736363.4.peg.1325 or fig|1736363.4.peg.5511 or fig|1736363.4.peg.7271 or fig|1736363.4.peg.7411 or fig|1736363.4.peg.7147 or fig|1736363.4.peg.2814 or fig|1736363.4.peg.7455 or fig|1736363.4.peg.6048 or fig|1736363.4.peg.7441 or fig|1736363.4.peg.5365 or fig|1736363.4.peg.7465 or fig|1736363.4.peg.3536 or fig|1736363.4.peg.1815 or fig|1736363.4.peg.7453)

3. N2 D 1 carboxylethyl L lysine NADP plus oxidoreductase L lysine forming, EC 1.5.1.16
   H2O + NADP + Lysopine <=> NADPH + Pyruvate + L-Lysine + H+  (cytosol_0)
   Genes: fig|1736363.4.peg.2305

4. L lysine carboxy lyase cadaverine forming, EC 4.1.1.18
   L-Lysine + H+ => CO2 + Cadaverine  (cytosol_0)
   Genes: fig|1736363.4.peg.4361

5. lysine racemase, EC 5.1.1.5, 5.1.1.9
   L-Lysine <=> D-Lysine  (cytosol_0)
   Genes: fig|1736363.4.peg.1718 or fig|1736363.4.peg.5507 or fig|1736363.4.peg.1323

Genes: fig|1736363.4.peg.4361, fig|1736363.4.peg.7428, fig|1736363.4.peg.4327, fig|1736363.4.peg.4329, fig|1736363.4.peg.6041, fig|1736363.4.peg.4328, fig|1736363.4.peg.1801, fig|1736363.4.peg.3509, fig|1736363.4.peg.7431, fig|1736363.4.peg.1325, fig|1736363.4.peg.5511, fig|1736363.4.peg.7271, fig|1736363.4.peg.7411, fig|1736363.4.peg.7147, fig|1736363.4.peg.2814, fig|1736363.4.peg.7455, fig|1736363.4.peg.6048, fig|1736363.4.peg.7441, fig|1736363.4.peg.5365, fig|1736363.4.peg.7465, fig|1736363.4.peg.3536, fig|1736363.4.peg.1815, fig|1736363.4.peg.7453, fig|1736363.4.peg.1718, fig|1736363.4.peg.5507, fig|1736363.4.peg.1323, fig|1736363.4.peg.2305